Methionine and cysteine metabolism in Bacillus cereus B4264
Subsystem of AGORA2 Bacillus cereus B4264, a genome-scale metabolic model of Bacillus cereus B4264, version 2.01. It holds 38 reactions and 75 genes.

1. 2-Hydroxy-3-keto-5-methylthiopentenyl-1-phosphate isomerase (HKMPPI), EC 5.3.2.5
   2-Hydroxy-3-keto-5-methylthiopentenyl-1-phosphate → 2,3-diketo-5-methylthio-1-phosphopentane  (cytosol)
   Genes: WP_000014180.1 or BCB4264_RS20375
   MetaNetX MNXR20759

2. Acireductone Synthase (Homo Sapiens) (DKMPPD3)
   2,3-diketo-5-methylthio-1-phosphopentane + H2O → 1,2-Dihydroxy-5-(Methylthio)Pent-1-En-3-One + H+ + phosphate  (cytosol)
   Genes: BCB4264_RS20380 or WP_000027461.1
   MetaNetX MNXR71471

3. Acireductone Dixoygenase 1 (Homo Sapiens) (DKMPPD2)
   1,2-Dihydroxy-5-(Methylthio)Pent-1-En-3-One + O2 → 2-keto-4-methylthiobutyrate + Formate + H+  (cytosol)
   Genes: BCB4264_RS20390
   MetaNetX MNXR81721

4. 2-keto-4-methylthiobutyrate transamination (UNK3), EC 2.6.1.5, 2.6.1.57
   2-keto-4-methylthiobutyrate + L-glutamate → 2-Oxoglutarate + L-methionine  (cytosol)
   Genes: BCB4264_RS20370
   KEGG R07396; MetaNetX MNXR95923

5. Methionine Adenosyltransferase (METAT), EC 2.5.1.6
   ATP + H2O + L-methionine → S-Adenosyl-L-methionine + phosphate + Diphosphate  (cytosol)
   Genes: BCB4264_RS24055
   Rhea 21083; KEGG R00177; MetaNetX MNXR101407

6. Methyltransferase (5MTHCYST), EC 2.1.1.-
   5 Methyltetrahydropteroyltri L glutamate + S-Adenosyl-L-homocysteine + H+ ⇌ S-Adenosyl-L-methionine + Tetrahydropteroyltri L glutamate  (cytosol)
   Genes: WP_001007610.1 or BCB4264_RS20200
   MetaNetX MNXR29256

7. S-Adenosyl-L-methionine DNA cytosine-5--methyltransferase (AMETDNAMT)
   S-Adenosyl-L-methionine + DNA cytosine → S-Adenosyl-L-homocysteine + DNA 5-methylcytosine + H+  (cytosol)
   Genes: BCB4264_RS22125
   MetaNetX MNXR59724

8. Adenosylhomocysteinase (AHC), EC 3.3.1.1
   S-Adenosyl-L-homocysteine + H2O ⇌ Adenosine + L-homocysteine  (cytosol)
   Genes: WP_000709540.1 or WP_000844891.1 or BCB4264_RS14595 or WP_000184429.1 or BCB4264_RS21535 or WP_000816761.1 or BCB4264_RS14590 or WP_000806322.1 or WP_000798726.1 or BCB4264_RS01825 or BCB4264_RS08165 or WP_001007260.1
   MetaNetX MNXR578

9. O-Acetyl-L-homoserine acetate-lyase (AHSERL3), EC 2.5.1.49
   O-Acetyl-L-homoserine + Reduced thioredoxin + thiosulfate(2-) ⇌ Acetate + H+ + L-homocysteine + Sulfite + Oxidized thioredoxin  (cytosol)
   Genes: BCB4264_RS27220 or BCB4264_RS21525
   MetaNetX MNXR93985

10. cysteine synthase (Thiosulfate) (CYSS3r), EC 2.5.1.47
   O-Acetyl-L-serine + Reduced thioredoxin + thiosulfate(2-) ⇌ Acetate + L-cysteine + H+ + Sulfite + Oxidized thioredoxin  (cytosol)
   Genes: WP_001103878.1 or BCB4264_RS09055 or BCB4264_RS00385
   MetaNetX MNXR82091

11. Cysteine Desulfhydrase (CYSDS), EC 4.4.1.1
   L-cysteine + H2O → Hydrogen sulfide + Ammonium + Pyruvate  (cytosol)
   Genes: BCB4264_RS22110 or (WP_001201917.1 or BCB4264_RS21530 or WP_001175824.1 or WP_000122299.1 or BCB4264_RS24840)
   MetaNetX MNXR82085

12. O-acetylhomoserine (thiol)-lyase (AHSERL2), EC 2.5.1.49
   O-Acetyl-L-homoserine + Hydrogen sulfide → Acetate + H+ + L-homocysteine  (cytosol)
   Genes: 405532.5.5353.peg
   MetaNetX MNXR30666

13. Cystathionine Beta-Synthase (CYSTS), EC 4.2.1.22
   L-homocysteine + L-serine → L-cystathionine + H2O  (cytosol)
   Genes: 405532.5.1711_5.peg or 405532.5.4343_8.peg or 405532.5.63_5.peg
   Rhea 10115; KEGG R01290; MetaNetX MNXR97019

14. Cystathionine G-Lyase (CYSTGL), EC 4.4.1.1
   L-cystathionine + H2O → 2-Oxobutanoate + L-cysteine + Ammonium  (cytosol)
   Genes: BCB4264_RS22110
   Rhea 14008; KEGG R01001; MetaNetX MNXR97012

15. O-Acetyl-L-homoserine succinate-lyase (adding cysteine) (METB1), EC 2.5.1.48
   O-Acetyl-L-homoserine + L-cysteine → Acetate + L-cystathionine + H+  (cytosol)
   Genes: 405532.5.4222.peg
   MetaNetX MNXR79604

16. cystathionine b-lyase (CYSTL), EC 4.4.1.8
   L-cystathionine + H2O → L-homocysteine + Ammonium + Pyruvate  (cytosol)
   Genes: 405532.5.4863_18.peg
   MetaNetX MNXR93712

17. Methionine Synthase (METS), EC 2.1.1.13
   5-Methyltetrahydrofolate + L-homocysteine → H+ + L-methionine + 5,6,7,8-Tetrahydrofolate  (cytosol)
   Genes: 405532.5.4220.peg
   Rhea 11175; KEGG R00946; MetaNetX MNXR101481

18. methionine g lyase (METGL), EC 4.4.1.11
   H2O + L-methionine → 2-Oxobutanoate + Methanethiol + Ammonium  (cytosol)
   Genes: WP_001046602.1
   MetaNetX MNXR83302

19. L-methionine methanethiol-lyase (METML)
   L-methionine ⇌ 2-Aminobut-2-enoate + Methanethiol  (cytosol)
   Genes: WP_001046602.1

20. L-methionine-S-oxide reductase, reversible (METSOXR1r), EC 1.8.4.13, 1.8.4.14
   L-Methionine Sulfoxide + Reduced thioredoxin ⇌ H2O + L-methionine + Oxidized thioredoxin  (cytosol)
   Genes: BCB4264_RS09110 or BCB4264_RS27370
   MetaNetX MNXR83306

21. 5 methyltetrahydropteroyltriglutamate homocysteine S methyltransferase (MTHPTGHM), EC 2.1.1.14
   5 Methyltetrahydropteroyltri L glutamate + L-homocysteine → L-methionine + Tetrahydropteroyltri L glutamate  (cytosol)
   Genes: 405532.5.3962_18.peg
   MetaNetX MNXR7613

22. 3-sulfolactate bisulfite-lyase (SLBSL)
   3-Sulfolactate ⇌ H+ + Pyruvate + Sulfite  (cytosol)
   Genes: WP_000610162.1 or BCB4264_RS04295 or BCB4264_RS26305 or WP_002195179.1 or BCB4264_RS15700

23. 3-Mercaptopyruvate:Cyanide Sulfurtransferase (HMR_6515), EC 2.8.1.2
   3-mercaptopyruvate + Sulfite → Pyruvate + thiosulfate(2-)  (cytosol)
   Genes: BCB4264_RS20785 or WP_000815852.1
   Rhea 21743; KEGG R03105

24. O-succinylhomoserine lyase reversible (SHSL1r), EC 4.2.99.9
   L-cysteine + O-Succinyl-L-homoserine ⇌ L-cystathionine + H+ + Succinate  (cytosol)
   Genes: BCB4264_RS21525 or WP_000103898.1
   MetaNetX MNXR15065

25. cysteine synthase (CYSS), EC 2.5.1.47
   O-Acetyl-L-serine + Hydrogen sulfide → Acetate + L-cysteine + H+  (cytosol)
   Genes: 405532.5.1711_5.peg or 405532.5.4343_8.peg or 405532.5.63_5.peg
   MetaNetX MNXR30965

26. O-succinylhomoserine lyase (H2S), irreversible (SHSL2), EC 4.2.99.9
   Hydrogen sulfide + O-Succinyl-L-homoserine → H+ + L-homocysteine + Succinate  (cytosol)
   Genes: BCB4264_RS27220
   MetaNetX MNXR32404

27. S-adenosylhomocysteine nucleosidase reversible (AHCYSNS_r), EC 3.2.2.9
   S-Adenosyl-L-homocysteine + H2O ⇌ Adenine + S-Ribosyl-L-homocysteine  (cytosol)
   Genes: (WP_012593232.1 or BCB4264_RS22120 or BCB4264_RS14195 or BCB4264_RS12460) and (BCB4264_RS22120 or BCB4264_RS12460 or BCB4264_RS14195)
   MetaNetX MNXR579

28. S-ribosylhomocysteine cleavage enzyme (RHCCE), EC 4.4.1.21
   S-Ribosyl-L-homocysteine → 4,5-dihydroxy-2,3-pentanedione + L-homocysteine  (cytosol)
   Genes: BCB4264_RS24235 or WP_001141371.1
   MetaNetX MNXR4623

29. S-adenosyl-L-methionine:(S)-corytuberine N-methyltransferase (AMETNMT)
   S-Adenosyl-L-methionine + (S)-Corytuberine ⇌ S-Adenosyl-L-homocysteine + Magnoflorine  (cytosol)
   Genes: WP_000444381.1 or BCB4264_RS06260

30. S-adenosyl-L-methionine:S-adenosyl-L-methionine 3-amino-3-carboxypropyltransferase (AMTH3A3CPT)
   3 S-Adenosyl-L-methionine ⇌ 3 5-Methylthioadenosine + 4 H+ + Nicotianamine  (cytosol)
   Genes: WP_001103878.1 or BCB4264_RS09055 or BCB4264_RS00385

31. homoserine O-trans-acetylase (HSERTA), EC 2.3.1.31
   Acetyl-CoA + L-homoserine ⇌ O-Acetyl-L-homoserine + CoA  (cytosol)
   Genes: 405532.5.4695.peg
   MetaNetX MNXR3046

32. homoserine O-succinyltransferase (HSST), EC 2.3.1.46
   L-homoserine + Succinyl-CoA → CoA + O-Succinyl-L-homoserine  (cytosol)
   Genes: 405532.5.5352.peg
   MetaNetX MNXR3051

33. O-succinylhomoserine lyase (elimination) (SHSL4)
   H2O + O-Succinyl-L-homoserine → 2-Oxobutanoate + H+ + Ammonium + Succinate  (cytosol)
   Genes: WP_000103898.1 or BCB4264_RS21525

34. 3-Mercaptolactate:NAD+ Oxidoreductase (MCLOR), EC 1.1.1.27
   3-Mercaptolactate + NAD+ ⇌ H+ + 3-mercaptopyruvate + NADH  (cytosol)
   Genes: BCB4264_RS24650 or BCB4264_RS09490 or BCB4264_RS25345 or WP_000715339.1 or WP_000715321.1 or WP_000820649.1
   MetaNetX MNXR69411

35. 3-Mercaptopyruvate Sulfurtransferase (MCPST), EC 2.8.1.2
   hydrogen cyanide + 3-mercaptopyruvate → H+ + Pyruvate + thiocyanate  (cytosol)
   Genes: BCB4264_RS20785 or WP_000815852.1
   KEGG R03106; MetaNetX MNXR101422

36. RE3009C
   Phosphoadenosine phosphosulfate + Reduced thioredoxin → 2 H+ + adenosine 3,5-bismonophosphate(4-) + Sulfite + Oxidized thioredoxin  (cytosol)
   Genes: BCB4264_RS07310 and BCB4264_RS07310
   MetaNetX MNXR83571

37. Serine acetyltransferase (EC 2.3.1.30) (SERATi)
   Acetyl-CoA + L-serine → O-Acetyl-L-serine + CoA  (cytosol)
   Genes: 405532.5.3938_3.peg or 405532.5.83_1.peg
   MetaNetX MNXR4808

38. L-Serine Ammonia-Lyase Ec:4.3.1.17 (r0060)
   L-serine → Ammonium + Pyruvate  (cytosol)
   Genes: (BCB4264_RS20900 or BCB4264_RS12240) and (BCB4264_RS20895 or BCB4264_RS12245)
   MetaNetX MNXR84190

Genes: WP_001007610.1, BCB4264_RS20200, WP_000709540.1, WP_000844891.1, BCB4264_RS14595, WP_000184429.1, BCB4264_RS21535, WP_000816761.1, BCB4264_RS14590, WP_000806322.1, WP_000798726.1, BCB4264_RS01825, BCB4264_RS08165, WP_001007260.1, WP_012593232.1, BCB4264_RS22120, BCB4264_RS14195, BCB4264_RS12460, 405532.5.5353.peg, BCB4264_RS27220, BCB4264_RS21525, BCB4264_RS22125, WP_000444381.1, BCB4264_RS06260, WP_001103878.1, BCB4264_RS09055, BCB4264_RS00385, BCB4264_RS22110, WP_001201917.1, BCB4264_RS21530, WP_001175824.1, WP_000122299.1, BCB4264_RS24840, 405532.5.1711_5.peg, 405532.5.4343_8.peg, 405532.5.63_5.peg, 405532.5.4863_18.peg, BCB4264_RS20390, BCB4264_RS20380, WP_000027461.1, WP_000014180.1, BCB4264_RS20375, BCB4264_RS20785, WP_000815852.1, 405532.5.4695.peg, 405532.5.5352.peg, BCB4264_RS24650, BCB4264_RS09490, BCB4264_RS25345, WP_000715339.1, WP_000715321.1, WP_000820649.1, BCB4264_RS24055, 405532.5.4222.peg, WP_001046602.1, 405532.5.4220.peg, BCB4264_RS09110, BCB4264_RS27370, 405532.5.3962_18.peg, BCB4264_RS07310, BCB4264_RS24235, WP_001141371.1, 405532.5.3938_3.peg, 405532.5.83_1.peg, WP_000103898.1, WP_000610162.1, BCB4264_RS04295, BCB4264_RS26305, WP_002195179.1, BCB4264_RS15700, BCB4264_RS20370, BCB4264_RS20900, BCB4264_RS12240, BCB4264_RS20895, BCB4264_RS12245